Alternate Carbon Metabolism in Limosilactobacillus reuteri
Subsystem of Lreu_ATCC53608 (Lactobacillus_reuteri_MM41A_GEM), a genome-scale metabolic model of Limosilactobacillus reuteri. It holds 53 reactions and 98 genes.
The model file names no subsystems; reactions are grouped by the subsystem or pathway that their identifiers have in BiGG, VMH, KEGG or MetaCyc, so a group may be only a fragment of its pathway.

1. Adenosine hydrolase, EC 3.2.2.1, 3.2.2.7, 3.2.2.8
   Adenosine + H2O => Adenine + D-Ribose  (cytosol)
   Genes: LRATCC53608_RS01845 or lp_2825_missing or LRATCC53608_RS09475

2. Ribokinase, EC 2.7.1.15
   ATP + D-Ribose => ADP + H+ + Alpha-D-Ribose 5-phosphate  (cytosol)
   Genes: (LRATCC53608_RS07730 or (lp_3660_missing or lp_0500_missing or LRATCC53608_RS03560)) or (LAR_RS00830_missing or LRATCC53608_RS07730)

3. Phosphopentomutase, EC 5.4.2.-, 5.4.2.2, 5.4.2.7
   Alpha-D-Ribose 1-phosphate <=> Alpha-D-Ribose 5-phosphate  (cytosol)
   Genes: LRATCC53608_RS09425 or LRATCC53608_RS09020

4. Ribose 5-phosphate phosphatase
   H2O + Alpha-D-Ribose 5-phosphate => Phosphate + D-Ribose  (cytosol)
   Genes: b2293_missing or b2690_missing or b0822_missing or LRATCC53608_RS06875 or LRATCC53608_RS08800

5. Alcohol dehydrogenase (glycerol), EC 1.1.1.21, 1.1.1.72
   D-Glyceraldehyde + H+ + NADH <=> Glycerol + NAD+  (cytosol)
   Genes: (LRATCC53608_RS02545 or LRATCC53608_RS08200) or (LRATCC53608_RS07935 or LAR_RS08475_missing)

6. Glycerol dehydrogenase, EC 1.1.1.6
   Glycerol + NAD+ => Dihydroxyacetone + H+ + NADH  (cytosol)
   Genes: LRATCC53608_RS00930

7. Dihydroxyacetone phosphotransferase, EC 2.7.1.121
   Dihydroxyacetone + Phosphoenolpyruvate => Dihydroxyacetone phosphate + Pyruvate  (cytosol)
   Genes: ((LRATCC53608_RS03310 and LLMG_RS01350_missing and LLMG_RS01335_missing and LLMG_RS01355_missing and LRATCC53608_RS07415) or (b2415_missing and b1198_missing and b1200_missing and LRATCC53608_RS03315 and b1199_missing)) or (((lp_0166_missing and lp_0169_missing) and lp_0170_missing and LRATCC53608_RS03310 and LRATCC53608_RS07415) or ((lp_0168_missing and lp_0169_missing) and lp_0170_missing and LRATCC53608_RS03310 and LRATCC53608_RS07415))

8. Alkaline phosphatase, EC 3.1.3.-, 3.1.3.1, 3.1.3.2
   Dihydroxyacetone phosphate + H2O => Dihydroxyacetone + Phosphate  (cytosol)
   Genes: LRATCC53608_RS01230 or LRATCC53608_RS00935

9. Glycerol-3-phosphate dehydrogenase (NADP), EC 1.1.1.94
   Glycerol 3-phosphate + NADP+ <=> Dihydroxyacetone phosphate + H+ + NADPH  (cytosol)
   Genes: LRATCC53608_RS07920

10. Tagatose-bisphosphate aldolase, EC 4.1.2.40
   D-Tagatose 1,6-biphosphate <=> Dihydroxyacetone phosphate + Glyceraldehyde 3-phosphate  (cytosol)
   Genes: (b3132_missing and LRATCC53608_RS08725) or (b2095_missing and b2096_missing)

11. Glycerol kinase, EC 2.7.1.30
   ATP + Glycerol => ADP + Glycerol 3-phosphate + H+  (cytosol)
   Genes: (LLMG_RS05335_missing or LRATCC53608_RS04455) or (lp_0834_missing or LRATCC53608_RS04455)

12. Glycerol-3-phosphatase, EC 3.1.3.21
   Glycerol 3-phosphate + H2O => Glycerol + Phosphate  (cytosol)
   Genes: b0822_missing or LRATCC53608_RS06875

13. L-arabinose isomerase, EC 5.3.1.4, 5.3.1.5
   L-Arabinose <=> L-Ribulose  (cytosol)
   Genes: LRATCC53608_RS07275

14. L-ribulokinase (L-ribulose), EC 2.7.1.16
   ATP + L-Ribulose => ADP + H+ + L-Ribulose 5-phosphate  (cytosol)
   Genes: LRATCC53608_RS07285

15. L-ribulose-phosphate 4-epimerase, EC 5.1.3.4
   L-Ribulose 5-phosphate <=> D-Xylulose 5-phosphate  (cytosol)
   Genes: b4198_missing or LRATCC53608_RS07280 or b3583_missing

16. 6-phospho-beta-glucosidase
   6-Phospho-beta-D-glucosyl-(1,4)-D-glucose + H2O => D-Glucose 6-phosphate + D-Glucose  (cytosol)
   Genes: LRATCC53608_RS00525

17. Phosphoglucomutase, EC 5.4.2.2, 5.4.2.5, 5.4.2.8
   D-Glucose 1-phosphate <=> D-Glucose 6-phosphate  (cytosol)
   Genes: (LRATCC53608_RS07705 or (b0688_missing or b2690_missing or LRATCC53608_RS00315)) or LRATCC53608_RS07875

18. D-glucose O-acetyltransferase, EC 2.3.1.79
   Acetyl-CoA + D-Glucose <=> 6-Acetyl-D-glucose + CoA  (cytosol)
   Genes: LRATCC53608_RS07270

19. maltose phosphorylase
   Phosphate + Trehalose <=> Beta D Glucose 1 phosphate + D-Glucose  (cytosol)
   Genes: LRATCC53608_RS00310

20. Xylose isomerase, EC 5.3.1.5
   D-Glucose <=> D-Fructose  (cytosol)
   Genes: LRATCC53608_RS07585

21. Hexokinase (D-fructose:ATP), EC 2.7.1.1, 2.7.1.4
   ATP + D-Fructose => ADP + D-Fructose 6-phosphate + H+  (cytosol)
   Genes: LRATCC53608_RS05365

22. D-fructose 6-phosphate phosphatase
   D-Fructose 6-phosphate + H2O => D-Fructose + Phosphate  (cytosol)
   Genes: b2293_missing or LRATCC53608_RS08800 or b0822_missing or b2690_missing or b3826_missing

23. mannitol-1-phosphate 5-dehydrogenase, EC 1.1.1.17
   D-Mannitol 1-phosphate + NAD+ <=> D-Fructose 6-phosphate + H+ + NADH  (cytosol)
   Genes: LRATCC53608_RS01065

24. Cytidine hydrolase, EC 3.2.2.3, 3.2.2.8
   Cytidine + H2O => Cytosine + D-Ribose  (cytosol)
   Genes: LRATCC53608_RS05535 or b2162_missing or LRATCC53608_RS09475

25. 2,5-diketo-D-gluconate reductase
   2,5-diketo-D-gluconate + H+ + NADPH => 2-Dehydro-L-gulonate + NADP+  (cytosol)
   Genes: (LRATCC53608_RS00605 or b0207_missing) or (LRATCC53608_RS00605 or LRATCC53608_RS01170 or LRATCC53608_RS07265 or LRATCC53608_RS05195)

26. 2,5-diketo-D-gluconate reductase (NADH)
   2,5-diketo-D-gluconate + H+ + NADH => 5-Dehydro-D-gluconate + NAD+  (cytosol)
   Genes: LRATCC53608_RS00605 or LRATCC53608_RS01170 or LRATCC53608_RS07265 or LRATCC53608_RS05195

27. 2,5-diketo-D-gluconate reductase (NADPH), EC 1.1.1.-, 1.1.1.215
   2,5-diketo-D-gluconate + H+ + NADPH => 5-Dehydro-D-gluconate + NADP+  (cytosol)
   Genes: LRATCC53608_RS00605 or LRATCC53608_RS01170 or LRATCC53608_RS07265 or LRATCC53608_RS05195

28. Deoxyribokinase, EC 2.7.1.15
   ATP + Deoxyribose => 2-Deoxy-D-ribose 5-phosphate + ADP + H+  (cytosol)
   Genes: (LRATCC53608_RS07730 or (lp_0500_missing or LRATCC53608_RS03560 or lp_3660_missing)) or (LAR_RS00830_missing or LRATCC53608_RS07730)

29. Deoxyribose-phosphate aldolase, EC 4.1.2.4
   2-Deoxy-D-ribose 5-phosphate => Acetaldehyde + Glyceraldehyde 3-phosphate  (cytosol)
   Genes: LRATCC53608_RS09430

30. aldehyde dehydrogenase (acetaldehyde, NAD), EC 1.2.1.3, 1.2.1.5
   Acetaldehyde + H2O + NAD+ => Acetate + 2 H+ + NADH  (cytosol)
   Genes: LRATCC53608_RS08200

31. Phosphopentomutase 2 (deoxyribose), EC 5.4.2.7
   2-Deoxy-D-ribose 1-phosphate <=> 2-Deoxy-D-ribose 5-phosphate  (cytosol)
   Genes: LRATCC53608_RS09425 or LRATCC53608_RS09020

32. D-fructose 1-phosphate phosphatase
   D-Fructose 1-phosphate + H2O => D-Fructose + Phosphate  (cytosol)
   Genes: b0822_missing or b2690_missing or b2293_missing or LRATCC53608_RS08800

33. Glycerol-2-phosphate phosphatase, EC 3.1.3.19
   Glycerol 2-phosphate + H2O => Glycerol + Phosphate  (cytosol)
   Genes: LRATCC53608_RS06345

34. a galactosidase melibiose, EC 3.2.1.22
   H2O [cytosol] + Melibiose [default] => D-Galactose [cytosol] + D-Glucose [cytosol]
   Genes: LRATCC53608_RS05355

35. Galactokinase, EC 2.7.1.6
   ATP + D-Galactose <=> ADP + Alpha-D-Galactose 1-phosphate + H+  (cytosol)
   Genes: LRATCC53608_RS01215

36. Gamma-glutamyl-gamma-aminobutyric acid hydrolase, EC 3.5.1.94
   Gamma-glutamyl-gamma aminobutyric acid + H2O => 4-Aminobutanoate + L-Glutamate  (cytosol)
   Genes: LRATCC53608_RS00345

37. Gluconokinase, EC 2.7.1.12
   ATP + D Gluconate => 6-Phospho-D-gluconate + ADP + H+  (cytosol)
   Genes: LRATCC53608_RS05610 or LRATCC53608_RS05625

38. B-galactosidase, EC 3.2.1.108, 3.2.1.23
   H2O + Lactose => D-Galactose + D-Glucose  (cytosol)
   Genes: (LRATCC53608_RS08400 and LRATCC53608_RS08395) or (LRATCC53608_RS08395 or LAR_RS05865_missing)

39. Maltose O-acetyltransferase, EC 2.3.1.79
   Acetyl-CoA + Maltose => Acetyl-maltose + CoA  (cytosol)
   Genes: (LRATCC53608_RS07270 or LLMG_RS08595_missing) or (lp_2550_missing or lp_2878_missing or LRATCC53608_RS07270)

40. phosphoglycolate phosphatase, EC 3.1.3.18
   2-Phosphoglycolate + H2O => Glycolate + Phosphate  (cytosol)
   Genes: LRATCC53608_RS01875

41. phosphomannomutase, EC 5.4.2.8
   D-Mannose 1-phosphate [default] <=> D-Mannose 6-phosphate [cytosol]
   Genes: LRATCC53608_RS07875

42. Mannose 6-phosphate phosphatase
   H2O + D-Mannose 6-phosphate => D-Mannose + Phosphate  (cytosol)
   Genes: LRATCC53608_RS08800 or b0822_missing or b1727_missing or b3826_missing

43. propanediol dehydratase, EC 4.2.1.28
   (R)-Propane-1,2-diol => H2O + Propanal  (cytosol)
   Genes: LRATCC53608_RS01395 and LRATCC53608_RS01390 and LRATCC53608_RS01385

44. Phosphate acetyltransferase, EC 2.3.1.222, 2.3.1.8
   Phosphate + Propanoyl-CoA => CoA + Propanoyl phosphate  (cytosol)
   Genes: LRATCC53608_RS07760 or LRATCC53608_RS01420

45. alpha-glucoside glucohydrolase, EC 2.4.1.10, 2.4.1.4, 2.4.1.9
   H2O [cytosol] + Sucrose [default] => D-Fructose [cytosol] + D-Glucose [cytosol]
   Genes: LRATCC53608_RS04705

46. Trehalose-6-phosphate hydrolase, EC 3.2.1.122, 3.2.1.93
   H2O + Alpha,alpha'-Trehalose 6-phosphate => D-Glucose 6-phosphate + D-Glucose  (cytosol)
   Genes: LRATCC53608_RS00430

47. UDPglucose 4-epimerase, EC 5.1.3.2
   UDPglucose <=> UDPgalactose  (cytosol)
   Genes: LRATCC53608_RS08105 or lp_1200_missing or lp_2105_missing or lp_3481_missing

48. Ureidoglycolate dehydrogenase, EC 1.1.1.154, 1.1.1.350
   NAD+ + (-)-Ureidoglycolate => H+ + NADH + Oxalureate  (cytosol)
   Genes: LRATCC53608_RS06035

49. Uridine hydrolase, EC 3.2.2.3
   H2O + Uridine => D-Ribose + Uracil  (cytosol)
   Genes: LRATCC53608_RS05535 or b2162_missing or LRATCC53608_RS09475

50. Xylose isomerase, EC 5.3.1.5
   D-Xylose <=> D-Xylulose  (cytosol)
   Genes: LRATCC53608_RS07585

51. Xylulokinase, EC 2.7.1.17
   ATP + D-Xylulose => ADP + H+ + D-Xylulose 5-phosphate  (cytosol)
   Genes: b0063_missing or LRATCC53608_RS07580

52. Formyl-CoA Transferase, EC 2.8.3.16
   Formyl-CoA(4-) + Oxalate <=> Formate + Oxalyl-CoA  (cytosol)
   Genes: LRATCC53608_RS07210

53. Oxalyl-CoA decarboxylase, EC 4.1.1.8
   H+ + Oxalyl-CoA => CO2 + Formyl-CoA(4-)  (cytosol)
   Genes: LRATCC53608_RS07215

Genes: LRATCC53608_RS01845, lp_2825_missing, LRATCC53608_RS09475, LRATCC53608_RS02545, LRATCC53608_RS08200, LRATCC53608_RS07935, LAR_RS08475_missing, LRATCC53608_RS01230, LRATCC53608_RS00935, LRATCC53608_RS07275, LRATCC53608_RS00525, LRATCC53608_RS05535, b2162_missing, LRATCC53608_RS03310, LLMG_RS01350_missing, LLMG_RS01335_missing, LLMG_RS01355_missing, LRATCC53608_RS07415, b2415_missing, b1198_missing, b1200_missing, LRATCC53608_RS03315, b1199_missing, lp_0166_missing, lp_0169_missing, lp_0170_missing, lp_0168_missing, LRATCC53608_RS00605, b0207_missing, LRATCC53608_RS01170, LRATCC53608_RS07265, LRATCC53608_RS05195, LRATCC53608_RS07730, lp_0500_missing, LRATCC53608_RS03560, lp_3660_missing, LAR_RS00830_missing, LRATCC53608_RS09430, b0822_missing, b2690_missing, b2293_missing, LRATCC53608_RS08800, b3826_missing, LRATCC53608_RS07210, LRATCC53608_RS06345, LRATCC53608_RS07920, LRATCC53608_RS06875, LRATCC53608_RS01215, LRATCC53608_RS05355, LRATCC53608_RS00345, LRATCC53608_RS07270, LRATCC53608_RS00930, LLMG_RS05335_missing, LRATCC53608_RS04455, lp_0834_missing, LRATCC53608_RS05610, LRATCC53608_RS05625, LRATCC53608_RS05365, LRATCC53608_RS08400, LRATCC53608_RS08395, LAR_RS05865_missing, LRATCC53608_RS01065, LLMG_RS08595_missing, lp_2550_missing, lp_2878_missing, b1727_missing, LRATCC53608_RS07215, LRATCC53608_RS01875, LRATCC53608_RS07705, b0688_missing, LRATCC53608_RS00315, LRATCC53608_RS07875, LRATCC53608_RS01395, LRATCC53608_RS01390, LRATCC53608_RS01385, LRATCC53608_RS09425, LRATCC53608_RS09020, LRATCC53608_RS07760, LRATCC53608_RS01420, LRATCC53608_RS07285, b4198_missing, LRATCC53608_RS07280, b3583_missing, LRATCC53608_RS04705, b3132_missing, LRATCC53608_RS08725, b2095_missing, b2096_missing, LRATCC53608_RS00430, LRATCC53608_RS00310, LRATCC53608_RS08105, lp_1200_missing, lp_2105_missing, lp_3481_missing, LRATCC53608_RS06035, LRATCC53608_RS07585, b0063_missing, LRATCC53608_RS07580